superpathway of chorismate metabolism in Lactiplantibacillus plantarum
Subsystem of Lactobacillus plantarum strain LPL-1 (Tjmoutinho/Lactobacillus), a genome-scale metabolic model of Lactiplantibacillus plantarum. It holds 3 reactions and 2 genes.
The model file names no subsystems; reactions are grouped by the subsystem or pathway that their identifiers have in BiGG, VMH, KEGG or MetaCyc, so a group may be only a fragment of its pathway.

reaction | equation | compartment | EC | gene rule | PMID
rxn00299_c: GTP 7,8-8,9-dihydrolase | H2O + GTP -> Formate + H+ + 7,8-Dihydroneopterin 3'-triphosphate | cytosol | 3.5.4.16 | 1590_._482_._peg_._243 or 1590_._482_._peg_._216 | -
rxn08333_c: 1,4-dihydroxy-2-naphthoate octaprenyltransferase | 1-4-Dihydroxy-2-naphthoate + Farnesylfarnesylgeraniol -> CO2 + PPi + 2-Demethylmenaquinol 8 | cytosol | 2.5.1.74 | - | -
rxn08130_c: S-adenosylmethione:2-demthylmenaquinole methyltransferase (menaquinone 8) | S-Adenosyl-L-methionine + 2-Demethylmenaquinol 8 -> S-Adenosyl-homocysteine + H+ + Menaquinol 8 | cytosol | 2.1.1.163 | - | -

Genes: 1590_._482_._peg_._243, 1590_._482_._peg_._216